Phospholipid Biosynthesis CL(20:1(11Z)/24:1(11Z)/20:1(11Z)/24:1(11Z)) (PW755309)

Organism: Escherichia coli
Category: Metabolic

Summary:
Phospholipids are membrane components in E. coli. The major phospholipids of E. coli are phosphatidylethanolamine, phosphatidylglycerol and cardiolipin. All phospholipids contain sn-glycerol-3-phosphate esterified with fatty acids at the sn-1 and sn-2 positions. The reaction starts from a glycerone phosphate (dihydroxyacetone phosphate) produced in glycolysis. The glycerone phosphate is transformed to a sn-glycerol 3-phosphate (glycerol 3 phosphate) by NADPH driven glycerol-3-phosphate dehydrogenase. Sn-glycerol 3-phosphate is transformed to a 1-acyl-sn-glycerol 3-phosphate(1-oleyl-2-lyso-phosphatidate , 1-palmitoylglycerol 3-phosphate , 1-stearoyl-sn-glycerol 3-phosphate). This can be achieve by a sn-glycerol-3-phosphate 1-0-acyltransferase that interacts either with a long-chain acyl-CoA or with an acyl-[acp]. The 1-acyl-sn-glycerol 3-phosphate is transformed into a 1,2-diacyl-sn-glycerol 3-phosphate through a 1-acylglycerol-3-phosphate O-acyltransferase. This compound is then converted into a CPD-diacylglycerol through a CTP (phosphatidate cytididyltransferase. CPD-diacylglycerol can be transformed either to a L-1-phosphatidylserine or a L-1-phosphatidylglycerol-phosphate through a phosphatidylserine synthase or a phosphatidylglycerophosphate synthase respectively. The L-1-phosphatidylserine transforms into L-1-phosphatidylethanolamine through a phosphatidylserine decarboxylase, o the other hand L-1-phosphatidylglycerol-phosphate gets transformed into a L-1-phosphatidyl-glycerol through a phosphatidylglycerophosphatase. These 2 products combines produce a cardiolipin and a ethanolamine. The L-1 phosphatidyl-glycerol can also interact with cardiolipin synthase resulting in a glycerol and a cardiolipin.

Proteins:
Glycerol-3-phosphate dehydrogenase [NAD(P)+] (gpsA, P0A6S7); Glycerol-3-phosphate acyltransferase (plsB, P0A7A7); 1-acyl-sn-glycerol-3-phosphate acyltransferase (plsC, P26647); Phosphatidate cytidylyltransferase (cdsA, P0ABG1); CDP-diacylglycerol--serine O-phosphatidyltransferase (pssA, P23830); Phosphatidylserine decarboxylase proenzyme (psd, P0A8K1); CDP-diacylglycerol--glycerol-3-phosphate 3-phosphatidyltransferase (pgsA, P0ABF8); Phosphatidylglycerophosphatase B (pgpB, P0A924); Phosphatidylglycerophosphatase A (pgpA, P18200); Cardiolipin synthase C (clsC, P75919)

Metabolites:
Carbon dioxide; CDP-DG(20:1(11Z)/24:1(11Z)); Coenzyme A; Cytidine monophosphate; Cytidine triphosphate; DG(20:1(11Z)/24:1(11Z)/0:0); Dihydroxyacetone phosphate; Ethanolamine; Glycerol 3-phosphate; Hydrogen Ion; L-Serine; LysoPA(20:1(11Z)/0:0); NADP; NADPH; PG(20:1(11Z)/24:1(11Z)); PGP(20:1(11Z)/24:1(11Z)); Phosphate; Pyrophosphate; Water

Reactions among these elements:
1. Dihydroxyacetone phosphate + Hydrogen Ion + NADPH => NADP + Glycerol 3-phosphate; catalysed by glycerol-3-phosphate dehydrogenase (aerobic) (gpsA)

References:
PMID 26443744